A KEGG organism pathway
Organism: Chloracidobacterium sp. MS 40/45 (Prokaryotes > Bacteria > Acidobacteriota > Chloracidobacterium)
Genes are placed on KEGG's reference pathway by orthology. The organism may not use every step.

## Reaction sequence 1
1) Oxaloacetate + Acetyl-CoA => Citrate. Citrate + CoA <=> Acetyl-CoA + H2O + Oxaloacetate (R00351, EC 2.3.3.1). Catalysed by citrate synthase: J8C02_00555.
2) Citrate => Isocitrate. Citrate <=> cis-Aconitate + H2O (R01325, EC 4.2.1.3). Catalysed by aconitate hydratase: acnA (J8C02_11670). Then: Isocitrate <=> cis-Aconitate + H2O (R01900, EC 4.2.1.3). Catalysed by aconitate hydratase: acnA. Alternatively: Citrate <=> Isocitrate (R01324, EC 4.2.1.3). Catalysed by aconitate hydratase: acnA.
3) Isocitrate => 2-Oxoglutarate. Isocitrate + NADP+ <=> Oxalosuccinate + NADPH + H+ (R01899, EC 1.1.1.42). Catalysed by isocitrate dehydrogenase: J8C02_09355. Then: Oxalosuccinate <=> 2-Oxoglutarate + CO2 (R00268, EC 1.1.1.42). Catalysed by isocitrate dehydrogenase: J8C02_09355. Alternatively: Isocitrate + NADP+ <=> 2-Oxoglutarate + CO2 + NADPH + H+ (R00267, EC 1.1.1.42). Catalysed by isocitrate dehydrogenase: J8C02_09355. Alternatively: Isocitrate + NAD+ <=> 2-Oxoglutarate + CO2 + NADH + H+ (R00709, EC 1.1.1.41). Catalysed by isocitrate dehydrogenase (NAD+): J8C02_14575.

## Further reactions
  3-Methyl-2-oxobutanoic acid <=> L-Valine. L-Valine + 2-Oxoglutarate <=> 3-Methyl-2-oxobutanoic acid + L-Glutamate (R01214, EC 2.6.1.42). Catalysed by branched-chain amino acid aminotransferase: J8C02_03260, J8C02_09790.
  (S)-3-Methyl-2-oxopentanoic acid <=> L-Isoleucine. L-Isoleucine + 2-Oxoglutarate <=> (S)-3-Methyl-2-oxopentanoic acid + L-Glutamate (R02199, EC 2.6.1.42). Catalysed by branched-chain amino acid aminotransferase: J8C02_03260, J8C02_09790.
  N-Acetyl-L-glutamate => N-Acetyl-L-glutamate 5-phosphate. ATP + N-Acetyl-L-glutamate <=> ADP + N-Acetyl-L-glutamate 5-phosphate (R02649, EC 2.7.2.8). Catalysed by acetylglutamate kinase: argB (J8C02_13770).
  LysW-gamma-L-alpha-aminoadipyl 6-phosphate => LysW-gamma-L-alpha-aminoadipate 6-semialdehyde. LysW-gamma-L-alpha-aminoadipyl 6-phosphate + NADPH + H+ <=> LysW-gamma-L-alpha-aminoadipate 6-semialdehyde + NADP+ + Orthophosphate (R09777, EC 1.2.1.103). Catalysed by [amino group carrier protein]-6-phospho-L-2-aminoadipate/5-phospho-L-glutamate reductase: argC (J8C02_13760).
  LysW-gamma-L-alpha-aminoadipate 6-semialdehyde => LysW-gamma-L-lysine. LysW-gamma-L-alpha-aminoadipate 6-semialdehyde + L-Glutamate <=> LysW-gamma-L-lysine + 2-Oxoglutarate (R09778, EC 2.6.1.118). Catalysed by [amino-group carrier protein]-gamma-(L-lysyl/L-ornithyl)-L-glutamate aminotransferase: J8C02_02620.
  LysW-L-glutamyl 5-phosphate => LysW-L-glutamate 5-semialdehyde. LysW-L-glutamyl 5-phosphate + NADPH + H+ <=> LysW-L-glutamate 5-semialdehyde + NADP+ + Orthophosphate (R10931, EC 1.2.1.106). Catalysed by [amino group carrier protein]-6-phospho-L-2-aminoadipate/5-phospho-L-glutamate reductase: argC.
  LysW-L-glutamate 5-semialdehyde => LysW-L-ornithine. LysW-L-glutamate 5-semialdehyde + L-Glutamate <=> LysW-L-ornithine + 2-Oxoglutarate (R10932, EC 2.6.1.-). Catalysed by [amino-group carrier protein]-gamma-(L-lysyl/L-ornithyl)-L-glutamate aminotransferase: J8C02_02620.
  L-Aspartate => 4-Phospho-L-aspartate. ATP + L-Aspartate <=> ADP + 4-Phospho-L-aspartate (R00480, EC 2.7.2.4). Catalysed by aspartate kinase: J8C02_09050, J8C02_13010.
  4-Phospho-L-aspartate => L-Aspartate 4-semialdehyde. L-Aspartate 4-semialdehyde + Orthophosphate + NADP+ <=> 4-Phospho-L-aspartate + NADPH + H+ (R02291, EC 1.2.1.11). Catalysed by aspartate-semialdehyde dehydrogenase: asd (J8C02_08165).
  2-Oxoglutarate <=> L-Glutamate. L-Alanine + 2-Oxoglutarate <=> Pyruvate + L-Glutamate (R00258, EC 2.6.1.2). Catalysed by alanine-synthesizing transaminase: J8C02_04850.
  Links 2-Oxoglutarate + L-Phenylalanine and L-Glutamate + Phenylpyruvate. L-Phenylalanine + 2-Oxoglutarate <=> Phenylpyruvate + L-Glutamate (R00694, EC 2.6.1.1). Catalysed by aspartate aminotransferase: J8C02_10505, J8C02_10630.
  Links 2-Oxoglutarate + L-Tyrosine and L-Glutamate + 3-(4-Hydroxyphenyl)pyruvate. L-Tyrosine + 2-Oxoglutarate <=> 3-(4-Hydroxyphenyl)pyruvate + L-Glutamate (R00734, EC 2.6.1.1). Catalysed by aspartate aminotransferase: J8C02_10505, J8C02_10630.
  2-Oxoglutarate => Succinyl-CoA. 2 Reduced ferredoxin + Succinyl-CoA + CO2 + 2 H+ <=> 2 Oxidized ferredoxin + 2-Oxoglutarate + CoA (R01197, EC 1.2.7.11, 1.2.7.3). Catalysed by 2-oxoglutarate/2-oxoacid ferredoxin oxidoreductase subunit alpha: J8C02_14335; 2-oxoglutarate/2-oxoacid ferredoxin oxidoreductase subunit beta: J8C02_14330.
  2-Oxoglutarate => Succinyl-CoA. 2-Oxoglutarate + CoA + NAD+ <=> Succinyl-CoA + CO2 + NADH + H+ (R08549, EC 1.2.1.105). Catalysed by dihydrolipoyl dehydrogenase: lpdA (J8C02_10980).
  2-Oxoadipate => Glutaryl-CoA. 2-Oxoadipate + CoA + NAD+ <=> Glutaryl-CoA + CO2 + NADH + H+ (R01933, EC 1.2.1.-). Catalysed by dihydrolipoyl dehydrogenase: lpdA.
  Pyruvate => Acetyl-CoA. Pyruvate + CoA + NAD+ <=> Acetyl-CoA + CO2 + NADH + H+ (R00209, EC 1.2.1.104). Catalysed by pyruvate dehydrogenase E1 component: aceE (J8C02_05650); dihydrolipoyl dehydrogenase: lpdA; pyruvate dehydrogenase E2 component (dihydrolipoyllysine-residue acetyltransferase): sucB (J8C02_03630).
  Pyruvate => Acetyl-CoA. 2 Reduced ferredoxin + Acetyl-CoA + CO2 + 2 H+ <=> 2 Oxidized ferredoxin + Pyruvate + CoA (R01196, EC 1.2.7.11). Catalysed by 2-oxoglutarate/2-oxoacid ferredoxin oxidoreductase subunit alpha: J8C02_14335; 2-oxoglutarate/2-oxoacid ferredoxin oxidoreductase subunit beta: J8C02_14330.
  3-Methyl-2-oxobutanoic acid => 2-Methylpropanoyl-CoA. 3-Methyl-2-oxobutanoic acid + CoA + NAD+ <=> 2-Methylpropanoyl-CoA + CO2 + NADH + H+ (R01210, EC 1.2.1.25). Catalysed by dihydrolipoyl dehydrogenase: lpdA; 2-oxoisovalerate dehydrogenase E1 component: J8C02_09555.
  2-Oxobutanoate <=> (S)-2-Aminobutanoate. (S)-2-Aminobutanoate + 2-Oxoglutarate <=> 2-Oxobutanoate + L-Glutamate (R10991, EC 2.6.1.42). Catalysed by branched-chain amino acid aminotransferase: J8C02_03260, J8C02_09790.
  (S)-3-Methyl-2-oxopentanoic acid => (S)-2-Methylbutanoyl-CoA. (S)-3-Methyl-2-oxopentanoic acid + CoA + NAD+ <=> (S)-2-Methylbutanoyl-CoA + CO2 + NADH + H+ (R03171, EC 1.2.1.25). Catalysed by dihydrolipoyl dehydrogenase: lpdA; 2-oxoisovalerate dehydrogenase E1 component: J8C02_09555.
  Oxaloacetate <=> L-Aspartate. L-Aspartate + 2-Oxoglutarate <=> Oxaloacetate + L-Glutamate (R00355, EC 2.6.1.1). Catalysed by aspartate aminotransferase: J8C02_10505, J8C02_10630.
  4-Methyl-2-oxopentanoate <=> L-Leucine. L-Leucine + 2-Oxoglutarate <=> 4-Methyl-2-oxopentanoate + L-Glutamate (R01090, EC 2.6.1.42). Catalysed by branched-chain amino acid aminotransferase: J8C02_03260, J8C02_09790.
  4-Methyl-2-oxopentanoate => 3-Methylbutanoyl-CoA. 4-Methyl-2-oxopentanoate + CoA + NAD+ <=> 3-Methylbutanoyl-CoA + CO2 + NADH + H+ (R01651, EC 1.2.1.25). Catalysed by dihydrolipoyl dehydrogenase: lpdA; 2-oxoisovalerate dehydrogenase E1 component: J8C02_09555.
  Links 2-Oxo-5-methylthiopentanoic acid and Homomethionine. 2-Oxo-5-methylthiopentanoic acid + L-Amino acid <=> Homomethionine + 2-Oxo acid (R08622, EC 2.6.1.-). Catalysed by branched-chain amino acid aminotransferase: J8C02_03260, J8C02_09790.
  Links 2-Oxo-6-methylthiohexanoic acid and Dihomomethionine. 2-Oxo-6-methylthiohexanoic acid + L-Amino acid <=> Dihomomethionine + 2-Oxo acid (R08626, EC 2.6.1.-). Catalysed by branched-chain amino acid aminotransferase: J8C02_03260, J8C02_09790.

Name of this pathway: 2-Oxocarboxylic acid metabolism - Chloracidobacterium sp. MS 40/45
KEGG pathway chlo01210
Class: Pathway map

2-Oxocarboxylic acids, also called 2-oxo acids and alpha-keto acids, are the most elementary set of metabolites that includes pyruvate (2-oxopropanoate), 2-oxobutanoate, oxaloacetate (2-oxosuccinate) and 2-oxoglutarate. This diagram illustrates the architecture of chain extension and modification reaction modules for 2-oxocarboxylic acids. The chain extension module RM001 is a tricarboxylic pathway where acetyl-CoA derived carbon is used to extend the chain length by one. The chain modification modules RM002 (including RM032) and RM033, together with a reductive amination step (RC00006 or RC00036), generate basic and branched-chain amino acids, respectively. The modification module RM030 is used in the biosynthesis of glucosinolates, a class of plant secondary metabolites, for conversion to oxime followed by addition of thio-glucose moiety. Furthermore, the chain extension from 2-oxoadipate to 2-oxosuberate is followed by coenzyme B biosynthesis in methonogenic archaea.

## Modules complete in this genome
  Citrate cycle, first carbon oxidation, oxaloacetate => 2-oxoglutarate (M00010)
  Citrate cycle, second carbon oxidation, 2-oxoglutarate => oxaloacetate (M00011)
  Pyruvate oxidation, pyruvate => acetyl-CoA (M00307)

## Related pathways
  Citrate cycle (TCA cycle); Arginine biosynthesis; Alanine, aspartate and glutamate metabolism; Glycine, serine and threonine metabolism; Cysteine and methionine metabolism; Valine, leucine and isoleucine biosynthesis; Lysine biosynthesis; Lysine degradation; Pyruvate metabolism; Propanoate metabolism; Methane metabolism
